Path2Models BMID000000141523: Methane metabolism
Organism: Arcanobacterium haemolyticum (strain ATCC 9345 / DSM 20595 / NBRC 15585 / NCTC 8452 / 11018)
16 reactions and 32 genes.
The model assigns no subsystems; reactions are grouped by the KEGG pathway of their KEGG reaction, so a group may be only a fragment of its pathway. Arrows are two-way because the pipeline did not curate directions.

1. D-fructose-1,6-bisphosphate D-glyceraldehyde-3-phosphate-lyase (glycerone-phosphate-forming) (MNXR2184_i), EC 4.1.2.13
   D-fructofuranose 1,6-bisphosphate(4-) ⇌ D-glyceraldehyde 3-phosphate + glycerone phosphate  (intracellular)
   Genes: Arch_0192 or MetaCyc_GI54_196_MONOMER

2. ATP:glycerone phosphotransferase (MNXR1537_i), EC 2.7.1.29
   H(+) + ADP + glycerone phosphate ⇌ ATP + glycerone  (intracellular)
   Genes: Arch_0556 or Arch_1123 or MetaCyc_GI54_577_MONOMER or MetaCyc_GI54_1166_MONOMER

3. 2-Phospho-D-glycerate 2,3-phosphomutase (MNXR4195_i), EC 5.4.2.1, 5.4.2.4
   3-phospho-D-glycerate ⇌ 2-phospho-D-glycerate  (intracellular)
   Genes: Arch_0731 or Arch_1063 or Arch_1667 or MetaCyc_GI54_290_MONOMER or MetaCyc_GI54_756_MONOMER or MetaCyc_GI54_1102_MONOMER or MetaCyc_GI54_1723_MONOMER

4. 2-phospho-D-glycerate hydro-lyase (phosphoenolpyruvate-forming) (MNXR1898_i), EC 4.2.1.11
   H2O + phosphoenolpyruvate ⇌ 2-phospho-D-glycerate  (intracellular)
   Genes: Arch_1516 or MetaCyc_GI54_1567_MONOMER

5. ATP:D-fructose-6-phosphate 1-phosphotransferase (MNXR39694_i), EC 2.7.1.11
   H(+) + D-fructofuranose 1,6-bisphosphate(4-) + ADP ⇌ ATP + beta-D-fructofuranose 6-phosphate(2-)  (intracellular)
   Genes: Arch_1291 or MetaCyc_GI54_777_MONOMER or MetaCyc_GI54_1334_MONOMER

6. D-Fructose-1,6-bisphosphate 1-phosphohydrolase (MNXR39683_i), EC 3.1.3.11
   H2O + D-fructofuranose 1,6-bisphosphate(4-) ⇌ beta-D-fructofuranose 6-phosphate(2-) + phosphate  (intracellular)
   Genes: Arch_1291

7. (S)-malate:NAD+ oxidoreductase (MNXR3464_i), EC 1.1.1.299, 1.1.1.37, 1.1.1.38
   H(+) + NADH(2-) + oxaloacetate ⇌ NAD(+) + (S)-malate  (intracellular)
   Genes: Arch_1287 or MetaCyc_GI54_1500_MONOMER

8. S-(hydroxymethyl)glutathione dehydrogenase (MNXR2062_i), EC 1.-.-.-, 1.1.1.284
   H(+) + NADH(2-) + S-formylglutathionate(1-) ⇌ S-(hydroxymethyl)glutathione(1-) + NAD(+)  (intracellular)
   Genes: Arch_0038

9. acetyl-CoA:phosphate acetyltransferase (MNXR4502_i), EC 2.3.1.8
   CoA + acetyl phosphate(2-) ⇌ acetyl-CoA(4-) + phosphate  (intracellular)
   Genes: Arch_1315 or MetaCyc_GI54_1358_MONOMER

10. pyruvate:ferredoxin 2-oxidoreductase (CoA-acetylating) (MNXR56605_i), EC 1.2.7.-, 1.2.7.1
   H(+) + CO(2) + reduced ferredoxin + acetyl-CoA(4-) ⇌ CoA + oxidized ferredoxin + pyruvate  (intracellular)
   Genes: Arch_0430 or Arch_0718 or Arch_0736

11. ATP:pyruvate,water phosphotransferase (MNXR4414_i), EC 2.7.9.2
   H2O + pyruvate + ATP ⇌ 2 H(+) + AMP + phosphoenolpyruvate + phosphate  (intracellular)
   Genes: Arch_0899

12. phosphate:oxaloacetate carboxy-lyase (adding phosphate;phosphoenolpyruvate-forming) (MNXR4381_i), EC 4.1.1.31
   H(+) + oxaloacetate + phosphate ⇌ CO(2) + H2O + phosphoenolpyruvate  (intracellular)
   Genes: Arch_0200

13. ATP:acetate phosphotransferase (MNXR390_i), EC 2.7.2.1, 2.7.2.15
   acetyl phosphate(2-) + ADP ⇌ acetate + ATP  (intracellular)
   Genes: Arch_1316 or MetaCyc_GI54_1359_MONOMER

14. 5,10-Methylenetetrahydrofolate:glycine hydroxymethyltransferase (MNXR2619_i), EC 2.1.2.1
   (6R)-5,10-methylenetetrahydrofolate + H2O + glycine ⇌ L-serine + (6S)-5,6,7,8-tetrahydrofolate  (intracellular)
   Genes: Arch_1276 or MetaCyc_GI54_1319_MONOMER

15. 5,10-methylenetetrahydromethanopterin:glycine hydroxymethyltransferase (MNXR18595_i), EC 2.1.2.-, 2.1.2.1
   H2O + glycine + 5,10-methylenetetrahydromethanopterin(3-) ⇌ L-serine + 5,6,7,8-tetrahydromethanopterin(3-)  (intracellular)
   Genes: Arch_1276

16. L-Serine:glyoxylate aminotransferase (MNXR5465_i), EC 2.6.1.45
   L-serine + glyoxylate ⇌ glycine + 3-hydroxypyruvate  (intracellular)
   Genes: Arch_1276